L-leucine degradation I in an organism or community that the file does not name
Subsystem of DL (cumbof/muODE), a genome-scale metabolic model of an organism or community that the file does not name. It holds 4 reactions and 3 genes.

reaction | equation | compartment | EC | gene rule | PMID
rxn00806_c0: L-Leucine:2-oxoglutarate aminotransferase | 2-Oxoglutarate + L-Leucine ⇌ L-Glutamate + 4MOP | cytosol | 2.6.1.42 | CP102280_1_1015 | -
rxn00903_c0: L-Valine:2-oxoglutarate aminotransferase | 2-Oxoglutarate + L-Valine ⇌ L-Glutamate + 3-Methyl-2-oxobutanoate | cytosol | 2.6.1.42 | CP102280_1_1015 | -
rxn01575_c0: L-Isoleucine:2-oxoglutarate aminotransferase | 2-Oxoglutarate + L-Isoleucine ⇌ L-Glutamate + 3MOP | cytosol | 2.6.1.42 | CP102280_1_1015 | -
rxn02889_c0: 3-Methylcrotonoyl-CoA:carbon-dioxide ligase (ADP-forming) | ATP + H2CO3 + Dimethylacryloyl-CoA → Phosphate + H+ + ADP + 3-Methylglutaconyl-CoA | cytosol | 6.4.1.4 | CP102280_1_1564 and CP102280_1_2309 | -